One subsystem of AAA278I18 (celawson87/reverseEcology), a genome-scale metabolic model of an organism or community that the file does not name: 25 reactions and 12 genes.
The model file names no subsystems; reactions are grouped by the subsystem or pathway that their identifiers have in BiGG, VMH, KEGG or MetaCyc, so a group may be only a fragment of its pathway.

- H+ + H2O + Deoxyadenosine → Deoxyinosine + NH3 in the cytosol. Deoxyadenosine aminohydrolase (EC 3.5.4.4), encoded by AAA278I18_CDS_1812.
- Deoxyinosine + Phosphate + H+ ⇌ HYXN + deoxyribose-1-phosphate in the cytosol. Deoxyinosine:orthophosphate ribosyltransferase (EC 2.4.2.1, 2.4.2.4), encoded by AAA278I18_CDS_1817.
- HYXN + PRPP → IMP + PPi in the cytosol. IMP:pyrophosphate phosphoribosyltransferase (EC 2.4.2.8), encoded by AAA278I18_CDS_1525.
- IMP + NAD + H2O ⇌ XMP + NADH + H+ in the cytosol. IMP:NAD+ oxidoreductase (EC 1.1.1.205), encoded by AAA278I18_CDS_1504.
- IMP + GTP + L-Aspartate → Adenylosuccinate + Phosphate + 2 H+ + GDP in the cytosol. IMP:L-aspartate ligase (GDP-forming) (EC 6.3.4.4), encoded by AAA278I18_CDS_1708.
- Adenylosuccinate ⇌ Fumarate + AMP in the cytosol. N6-(1,2-Dicarboxyethyl)AMP AMP-lyase (EC 4.3.2.2), encoded by AAA278I18_CDS_1707 or AAA278I18_CDS_1884.
- SAICAR ⇌ AICAR + Fumarate in the cytosol. 1-(5'-Phosphoribosyl)-5-amino-4-(N-succinocarboxamide)-imidazole (EC 4.3.2.2), encoded by AAA278I18_CDS_1707 or AAA278I18_CDS_1884.
- Phosphate + Inosine + H+ ⇌ Ribose 1-phosphate + HYXN in the cytosol. inosine:orthophosphate ribosyltransferase (EC 2.4.2.1, 2.4.2.15), encoded by AAA278I18_CDS_1817.
- Phosphate + Xanthosine + H+ ⇌ XAN + Ribose 1-phosphate in the cytosol. Xanthosine:orthophosphate ribosyltransferase (EC 2.4.2.-, 2.4.2.1), encoded by AAA278I18_CDS_1817.
- XAN + PRPP → XMP + PPi in the cytosol. XMP:pyrophosphate phosphoribosyltransferase (EC 2.4.2.22, 2.4.2.8), encoded by AAA278I18_CDS_1525.
- Phosphate + Adenosine + H+ ⇌ Ribose 1-phosphate + Adenine in the cytosol. Adenosine:orthophosphate ribosyltransferase (EC 2.4.2.1), encoded by AAA278I18_CDS_1817.
- Adenine + PRPP → AMP + PPi in the cytosol. AMP:pyrophosphate phosphoribosyltransferase (EC 2.4.2.7, 2.4.2.8), encoded by AAA278I18_CDS_1103.
- Phosphate + H+ + Deoxyadenosine ⇌ Adenine + deoxyribose-1-phosphate in the cytosol. Deoxyadenosine:orthophosphate ribosyltransferase (EC 2.4.2.1), encoded by AAA278I18_CDS_1817.
- Phosphate + Deoxyguanosine + H+ ⇌ Guanine + deoxyribose-1-phosphate in the cytosol. Deoxyguanosine:orthophosphate ribosyltransferase (EC 2.4.2.1, 2.4.2.4), encoded by AAA278I18_CDS_1817.
- PRPP + Guanine → PPi + GMP in the cytosol. GMP:pyrophosphate phosphoribosyltransferase (EC 2.4.2.22, 2.4.2.7, 2.4.2.8), encoded by AAA278I18_CDS_1525.
- ATP + GMP ⇌ GDP + ADP in the cytosol. ATP:(d)GMP phosphotransferase (EC 2.7.4.8), encoded by AAA278I18_CDS_1085.
- Phosphate + Guanosine + H+ ⇌ Ribose 1-phosphate + Guanine in the cytosol. guanosine:orthophosphate ribosyltransferase (EC 2.4.2.1, 2.4.2.15), encoded by AAA278I18_CDS_1817.
- ATP + dADP ⇌ dATP + ADP in the cytosol. ATP:nucleoside-diphosphate phosphatransferase (EC 2.7.4.6), encoded by AAA278I18_CDS_1784.
- GTP + ATP ⇌ AMP + Guanosine 5'-triphosphate,3'-diphosphate in the cytosol. ATP:GTP 3'-pyrophosphotransferase (EC 2.7.6.5), encoded by AAA278I18_CDS_1059.
- H+ + H2O + Adenosine → NH3 + Inosine in the cytosol. Adenosine aminohydrolase (EC 3.5.4.4), encoded by AAA278I18_CDS_1812.
- ATP + IDP ⇌ ADP + ITP in the cytosol. ATP:nucleoside-diphosphate phosphatransferase (EC 2.7.4.6), encoded by AAA278I18_CDS_1784.
- dGMP + ATP ⇌ dGDP + ADP in the cytosol. ATP:(d)GMP phosphotransferase (EC 2.7.4.12, 2.7.4.8), encoded by AAA278I18_CDS_1085.
- dGDP + ATP ⇌ dGTP + ADP in the cytosol. ATP:nucleoside-diphosphate phosphatransferase (EC 2.7.4.6), encoded by AAA278I18_CDS_1784.
- dGTP + H2O ⇌ H+ + Triphosphate + Deoxyguanosine in the cytosol. dGTP triphosphohydrolase (EC 3.1.5.1), encoded by AAA278I18_CDS_1274.
- GDP + ATP ⇌ GTP + ADP in the cytosol. ATP:nucleoside-diphosphate phosphatransferase (EC 2.7.4.6), encoded by AAA278I18_CDS_1784.

Subsystem: Purine metabolism